EMBL GEMs Bifidobacterium choerinum LMG 10510: Methylglyoxal Metabolism
Organism: Bifidobacterium choerinum LMG 10510
3 reactions and 4 genes.
The model file names no subsystems; reactions are grouped by the subsystem or pathway that their identifiers have in BiGG, VMH, KEGG or MetaCyc, so a group may be only a fragment of its pathway.

1. Lacaldehyde reductase (R-propane-1,2-diol forming), EC 1.1.1.77
   H+ + D-Lactaldehyde + NADH <=> (R)-Propane-1,2-diol + NAD+  (cytosol)
   Genes: WP_024540166.1

2. Methylglyoxal synthase, EC 4.2.3.3
   Dihydroxyacetone phosphate => Methylglyoxal + Phosphate  (cytosol)
   Genes: WP_029675468.1 (can also be spontaneous)

3. Aldose reductase (methylglyoxal), EC 1.1.1.-
   H+ + Methylglyoxal + NADPH => Acetol + NADP+  (cytosol)
   Genes: WP_024540362.1 or WP_024541595.1

Genes: WP_024540362.1, WP_024541595.1, WP_024540166.1, WP_029675468.1